Vitamin B6 metabolism in Cyanothece sp. (strain ATCC 51142)
Subsystem of Path2Models BMID000000140789, a genome-scale metabolic model of Cyanothece sp. (strain ATCC 51142). It holds 8 reactions and 5 genes.
The model assigns no subsystems; reactions are grouped by the KEGG pathway of their KEGG reaction, so a group may be only a fragment of its pathway. Arrows are two-way because the pipeline did not curate directions.

reaction | equation | compartment | EC | gene rule | PMID
Pyridoxamine:oxygen oxidoreductase (deaminating) | H2O + dioxygen + pyridoxaminium(1+) <-> NH4(+) + hydrogen peroxide + pyridoxal | intracellular | 1.4.3.5 | cce_0797 | -
Pyridoxamine-5'-phosphate:oxygen oxidoreductase (deaminating) | H2O + pyridoxamine 5'-phosphate(1-) + dioxygen <-> NH4(+) + pyridoxal 5'-phosphate + hydrogen peroxide | intracellular | 1.4.3.5 | cce_0797 | -
Pyridoxine 5-phosphate:oxygen oxidoreductase | dioxygen + pyridoxine 5'-phosphate(2-) <-> pyridoxal 5'-phosphate + hydrogen peroxide | intracellular | 1.4.3.5 | cce_0797 | -
Pyridoxine:oxygen oxidoreductase (deaminating) | dioxygen + pyridoxine <-> hydrogen peroxide + pyridoxal | intracellular | 1.1.3.12, 1.4.3.5 | cce_0797 | -
Pyridoxine:NADP+ 4-oxidoreductase | H(+) + pyridoxal + NADPH <-> pyridoxine + NADP(+) | intracellular | 1.1.1.65 | cce_0797 | -
NAD-dependent threonine 4-phosphate dehydrogenase | 2 H(+) + NADH(2-) + (2S)-2-amino-3-oxo-4-(phosphonatooxy)butanoate <-> 4-(phosphonooxy)-L-threonine + NAD(+) | intracellular | 1.1.1.262 | cce_2789 | -
O-Phospho-4-hydroxy-L-threonine phospho-lyase (adding water) | H2O + 4-(phosphonooxy)-L-threonine <-> 4-hydroxy-L-threonine + phosphate | intracellular | 4.2.3.1 | cce_1455 or cce_2446 | -
pyridoxine 5'-phosphate synthase | H(+) + 2 H2O + pyridoxine 5'-phosphate(2-) + phosphate <-> 3-ammonio-2-oxopropyl phosphate(1-) + 1-deoxy-D-xylulose 5-phosphate(2-) | intracellular | 2.6.99.2 | cce_3300 | -

Genes: cce_0797, cce_1455, cce_2446, cce_2789, cce_3300